Phosphatidylethanolamine Biosynthesis PE(20:3(8Z,11Z,14Z)/16:0) (SMP0150658, PW152327)

Organism: Bos taurus
Category: Metabolite Pathway / Metabolic
Propagated by homology from SMP0015522

Summary:
Phosphatidylethanolamines (PE) are a class of phospholipids that incorporate a phosphoric acid headgroup into a diacylglycerol backbone. They are the second most abundant phospholipid in eukaryotic cell membranes, and contrary to phosphatidylcholine, it is concentrated with phosphatidylserine in the cell membrane's inner leaflet. In Homo sapiens, there exist two phosphatidylethanolamine biosynthesis pathways. In the visualization, all enzymes that are dark green in colour are membrane-localized. The first pathway synthesizes phosphatidylethanolamine from ethanolamine via the Kennedy pathway. First, the cytosol-localized enzyme choline/ethanolamine kinase catalyzes the conversion of choline into phosphocholine. Second, choline-phosphate cytidylyltransferase, localized to the endoplasmic reticulum membrane, catalyzes the conversion of phosphocholine to CDP-choline. Last, choline/ethanolaminephosphotransferase catalyzes phosphatidylcholine biosynthesis from CDP-choline. It requires either magnesium or manganese ions as cofactors. Phosphatidylethanolamine is also synthesized from phosphatidylserine at the mitochondrial inner membrane by phosphatidylserine decarboxylase. Phosphatidylserine, itself, is synthesized using a base-exchange reaction with phosphatidylcholine. This reaction is catalyzed by phosphatidylserine synthase which is located in the endoplasmic reticulum membrane.

Reactions among these elements:
1. Ethanolamine + Adenosine triphosphate => O-Phosphoethanolamine + Adenosine diphosphate + Hydrogen Ion; catalyst: Choline/ethanolamine kinase
2. Cytidine triphosphate + O-Phosphoethanolamine => Pyrophosphate + CDP-ethanolamine; catalyst: Ethanolamine-phosphate cytidylyltransferase (PCYT2)
3. CDP-ethanolamine + DG(20:3(8Z,11Z,14Z)/16:0/0:0) => Cytidine monophosphate + PE(20:3(8Z,11Z,14Z)/16:0); catalyst: Choline/ethanolaminephosphotransferase
4. PC(20:3(8Z,11Z,14Z)/16:0) + L-Serine => Choline + PS(20:3(8Z,11Z,14Z)/16:0); catalyst: Phosphatidylserine synthase
5. PS(20:3(8Z,11Z,14Z)/16:0) => PE(20:3(8Z,11Z,14Z)/16:0) + Carbon dioxide; catalyst: Phosphatidylserine decarboxylase

Proteins:
Ethanolamine-phosphate cytidylyltransferase (PCYT2, Q5EA75)

Metabolites:
Adenosine diphosphate; Adenosine triphosphate; Carbon dioxide; CDP-ethanolamine; Choline; Cytidine monophosphate; Cytidine triphosphate; DG(20:3(8Z,11Z,14Z)/16:0/0:0); Ethanolamine; Hydrogen Ion; L-Serine; O-Phosphoethanolamine; PC(20:3(8Z,11Z,14Z)/16:0); PE(20:3(8Z,11Z,14Z)/16:0); Phosphatidylcholine; PS(20:3(8Z,11Z,14Z)/16:0); Pyrophosphate

References:
PMID 19393038, PMID 16305752, PMID 6859873